Reactions with no subsystem in Mycobacterium tuberculosis H37Rv
Subsystem of M_tuberculosis_iNJ661m (ankueken/network_reduction_by_balanced_complexes), a genome-scale metabolic model of Mycobacterium tuberculosis H37Rv. It holds 34 reactions and 22 genes.

reaction | equation | compartment | EC | gene rule | PMID
acetohydroxy acid isomeroreductase | S-2-Acetolactate + H + Nicotinamide-adenine-dinucleotide-phosphate-reduced => R-2-3-Dihydroxy-3-methylbutanoate + Nicotinamide-adenine-dinucleotide-phosphate | cytoplasm | - | ilvC | -
biomass composition for Mycobacterium tuberculosis v 01   60 atp | 0.001681 acyl-phosphatidylinositol-mannoside-tuberculosis + 0.001488 acyl-phosphatidylinositol-mannoside-di-mannose-tuberculosis + 0.001335 acyl-phosphatidylinositol-mannoside-tri-mannose-tuberculosis + 0.001211 acyl-phosphatidylinositol-mannoside-tetra-mannose-tuberculosis + 0.001274 di-acyl-phosphatidylinositol-mannoside-di-mannose-tuberculosis + 0.002076 phosphatidylinositol-mannoside-tuberculosis + 0.00179 phosphatidylinositol-mannoside-di-mannose-tuberculosis + 0.001573 phosphatidylinositol-mannoside-tri-mannose-tuberculosis + 0.001403 phosphatidylinositol-mannoside-tetra-mannose-tuberculosis + 0.001266 phosphatidylinositol-mannoside-penta-mannose-tuberculosis + 0.001154 phosphatidylinositol-mannoside-hexa-mannose-tuberculosis + 0.230181 N-Acetyl-D-glucosamine-1-phosphate + 0.405957 L-Alanine + 0.139026 AMP + 0.000731 arabinan-arabinofuranose-galactofuranosyl-30-rhamanosyl-N-acetylglucosamyl-undecaprenyl-diphosphate-M-tb + 0.015676 Arachidic-acid + 0.120416 L-Arginine + 0.047699 L-Asparagine + 0.120308 L-Aspartate + 60 ATP + 0.005859 cardiolipin-dihexadecanoyl-dimethylstearoyl + 0.250951 CMP + 0.022 L-Cysteine + 0.003492 dAMP + 0.006663 dCMP + 1e-06 decaprenylphosphoryl-beta-D-arabinofuranose + 1e-06 decaprenylphosphoryl-beta-D-5-phosphoribose + 0.006659 dGMP + 1e-06 7-8-Dihydrofolate + 0.003653 dTMP + 0.001498 iron-III-chelated-carboxymycobactin-T-R8-carbon-final-carbon-is-carboxyl-group + 1e-06 FMN + 0.055474 D-Galactose + 1e-06 D-Glucosamine-6-phosphate + 0.163152 D-Glucose + 0.05812 L-Glutamine + 0.090007 L-Glutamate + 0.335808 Glycine + 0.025359 Glycerol + 0.243651 GMP + 60 H2O + 0.235152 Hexadecanoate-n-C160 + 0.01094 Hexadecenoate-n-C161 + 0.058352 hexacosanoate-n-C260 + 0.040617 L-Histidine + 1e-06 Hydroxymethylbilane + 0.087731 L-Isoleucine + 1e-06 potassium + 0.003338 keto-mycolate-2-cyclopropanated-rings + 0.204706 L-Leucine + 0.03909 L-Lysine + 0.095065 D-Mannose + 0.00784 methyl-behenic-acid + 0.001402 mycobactin-S + 0.034889 L-Methionine + 0.001184 phenolic-glycolipid-Mtb + 0.003291 keto-mycolate-1-cyclopropanated-rings + 0.003365 methoxy-mycolate-1-cyclopropanated-ring + 0.095802 10-methylstearic-acid + 1e-06 Menaquinol-8 + 0.011003 mycolate-2-cyclopropanated-rings + 1e-06 Sodium + 1e-06 Nicotinamide-adenine-dinucleotide + 1e-06 Nicotinamide-adenine-dinucleotide-phosphate + 0.034837 octadecanoate-n-C180 + 0.009849 octadecenoate-n-C181 + 0.006798 1-2-sn-glycerol-3-phosphate + 0.00724 1-2-dihexadecanoyl-sn-glycerol-3-phosphate + 0.006407 1-2-sn-glycerol-3-phosphate + 1e-06 Pantetheine-4-phosphate + 0.001251 penta-acyl-trehalose + 0.000273 phthiocerol-dimycocerosate-A-Mtb + 0.004061 phosphatidylethanolamine-dihexadecanoyl-n-C160 + 0.01885 peptidoglycan-subunit-for-Mycobacterium-tuberculosis + 0.01885 peptidoglycan-subunit-for-Mycobacterium-tuberculosis + 0.00613 Phosphatidylglycerol-hexadecanoyl-methylstearoyl + 0.006487 Phosphatidylglycerol-dihexadecanoyl-n-C160 + 0.00581 Phosphatidylglycerol-dimethylstearoyl-C190 + 0.006453 phenol-palmitic-acid + 0.048102 L-Phenylalanine + 1e-06 Protoheme + 0.000263 phenol-phthiocerol-dimycocerosate-Mtb + 0.138034 L-Proline + 1e-06 Quinolinate + 0.021723 D-Ribose + 1e-06 Riboflavin + 0.143397 L-Serine + 0.001137 sulfonated-tetra-acyl-trehalose + 0.001176 tetra-acyl-trehalose + 1e-06 5-6-7-8-Tetrahydrofolate + 1e-06 Thiamin + 0.135712 L-Threonine + 0.001106 tetramycolyl-hexaarabinoside-tdm1-tdm2-tre-Mtb + 0.0011 tetramycolyl-hexaarabinoside-tdm1-tdm3-tre-Mtb + 0.001104 tetramycolyl-hexaarabinoside-tdm1-tdm4-tre-Mtb + 0.001097 tetramycolyl-hexaarabinoside-tdm2-tdm3-tre-Mtb + 0.006491 alpha-alpha-Trehalose-6-phosphate + 0.00797 Trehalose + 0.006474 trehalose-2-sulfate + 0.020124 L-Tryptophan + 0.012193 tetradecanoate-n-C140 + 0.031756 L-Tyrosine + 0.001008 Undecaprenyl-diphospho-N-acetylmuramoyl-N-acetylglucosamine-L-alanyl-D-glutamyl-L-lysyl-D-alanyl-D-alanine + 0.001008 Undecaprenyl-diphospho-N-acetylmuramoyl-N-acetylglucosamine-L-alanyl-gamma-D-glutamyl-L-lysyl-D-alanyl-D-alanine + 0.000986 Undecaprenyl-diphospho-N-acetylmuramoyl-N-acetylglucosamine-L-ala-D-glu-meso-2-6-diaminopimeloyl-D-ala-D-ala + 0.002793 UDP-N-acetylmuramate + 1e-06 Undecaprenyl-diphosphate + 0.000977 Undecaprenyl-diphospho-N-glycolylmuramoyl-N-acetylglucosamine-L-ala-D-glu-meso-2-6-diaminopimeloyl-D-ala-D-ala + 0.131604 UMP + 0.205827 L-Valine => 60 ADP + 60 H + 60 Phosphate | cytoplasm | - | - | -
ketol acid reductoisomerase 2 Aceto 2 hydroxybutanoate | S-2-Aceto-2-hydroxybutanoate + H + Nicotinamide-adenine-dinucleotide-phosphate-reduced => R-2-3-Dihydroxy-3-methylpentanoate + Nicotinamide-adenine-dinucleotide-phosphate | cytoplasm | - | ilvC | -
1 5 phosphoribosyl 5 5 phosphoribosylamino methylideneamino imidazole 4 carboxamide isomerase irreversible | 1-5-Phosphoribosyl-5-5-phosphoribosylamino-methylideneaminoimidazole-4-carboxamide => 5-5-phospho-1-deoxyribulos-1-ylamino-methylideneamino-1-5-phosphoribosyl-imidazole-4-carboxamide | cytoplasm | - | hisA | -
acetyl CoA carboxylase reversible reaction | Acetyl-CoA + ATP + Bicarbonate => ADP + H + Malonyl-CoA + Phosphate | cytoplasm | - | (accD3 and accD5) or (accD5 and accE5) | -
acetyl CoA carboxylase reversible reaction | ADP + H + Malonyl-CoA + Phosphate => Acetyl-CoA + ATP + Bicarbonate | cytoplasm | - | (accD3 and accD5) or (accD5 and accE5) | -
aldehyde dehydrogenase phenylacetaldehyde NAD | H2O + Nicotinamide-adenine-dinucleotide + Phenylacetaldehyde => 2 H + Nicotinamide-adenine-dinucleotide-reduced + Phenylacetic-acid | cytoplasm | - | aldC | -
glutamate dehydrogenase NAD | 2-Oxoglutarate + H + Nicotinamide-adenine-dinucleotide-reduced + Ammonium => L-Glutamate + H2O + Nicotinamide-adenine-dinucleotide | cytoplasm | - | gdh | -
glutamate dehydrogenase NAD | L-Glutamate + H2O + Nicotinamide-adenine-dinucleotide => 2-Oxoglutarate + H + Nicotinamide-adenine-dinucleotide-reduced + Ammonium | cytoplasm | - | gdh | -
Glutamine fructose 6 phosphate transaminase | D-Glucosamine-6-phosphate + L-Glutamate => D-Fructose-6-phosphate + L-Glutamine | cytoplasm | - | glmS | -
Glutamine fructose 6 phosphate transaminase | D-Fructose-6-phosphate + L-Glutamine => D-Glucosamine-6-phosphate + L-Glutamate | cytoplasm | - | glmS | -
Citrate lyase reversible | Citrate => Acetate + Oxaloacetate | cytoplasm | - | citE or Rv2075c | -
Citrate lyase reversible | Acetate + Oxaloacetate => Citrate | cytoplasm | - | citE or Rv2075c | -
Methylcitrate synthase | H2O + Oxaloacetate + Propanoyl-CoA => Coenzyme-A + H + Methylcitrate | cytoplasm | - | prpC | -
Methylcitrate dehydratase | Methylcitrate => Methylisocitrate | cytoplasm | - | acn and prpD | -
2-methylisocitrate lyase | Methylisocitrate => Pyruvate + Succinate | cytoplasm | - | aceAa or icl1 | -
Methylcitrate dehydratase | Methylisocitrate => Methylcitrate | cytoplasm | - | acn and prpD | -
dethiobiotin synthase | ATP + CO2 + 7-8-Diaminononanoate => ADP + Dethiobiotin + 3 H + Phosphate | cytoplasm | - | bioD | -
dethiobiotin synthase | ADP + Dethiobiotin + 3 H + Phosphate => ATP + CO2 + 7-8-Diaminononanoate | cytoplasm | - | bioD | -
3 dehydroquinate dehydratase | 3-Dehydroquinate => 3-Dehydroshikimate + H2O | cytoplasm | - | aroD | -
3 dehydroquinate dehydratase | 3-Dehydroshikimate + H2O => 3-Dehydroquinate | cytoplasm | - | aroD | -
Ech hydrogenase no electron transport | 2 ferredoxin-oxidized-24Fe-4S + H2 => 2 ferredoxin-reduced-24Fe-4S + 2 H | cytoplasm | - | - | -
Ech hydrogenase no electron transport | 2 ferredoxin-reduced-24Fe-4S + 2 H => 2 ferredoxin-oxidized-24Fe-4S + H2 | cytoplasm | - | - | -
NAPRTase rev | H + Nicotinate + 5-Phospho-alpha-D-ribose-1-diphosphate => Nicotinate-D-ribonucleotide + Diphosphate | cytoplasm | - | pncB2 | -
nicotinate nucleotide adenylyltransferase | ATP + H + Nicotinate-D-ribonucleotide => Deamino-NAD + Diphosphate | cytoplasm | - | nadD | -
NAPRTase rev | Nicotinate-D-ribonucleotide + Diphosphate => H + Nicotinate + 5-Phospho-alpha-D-ribose-1-diphosphate | cytoplasm | - | pncB2 | -
Phosphoadenosine phosphosulfate reductase | 3-Phosphoadenylyl-sulfate + Reduced-thioredoxin => 2 H + Adenosine-3-5-bisphosphate + Sulfite + Oxidized-thioredoxin | cytoplasm | - | cysH | -
Phosphoadenosine phosphosulfate reductase | 2 H + Adenosine-3-5-bisphosphate + Sulfite + Oxidized-thioredoxin => 3-Phosphoadenylyl-sulfate + Reduced-thioredoxin | cytoplasm | - | cysH | -
Polyphosphate glucokinase reversible | D-Glucose + Phosphate => D-Glucose-6-phosphate + H2O | cytoplasm | - | ppgK | -
Polyphosphate glucokinase reversible | D-Glucose-6-phosphate + H2O => D-Glucose + Phosphate | cytoplasm | - | ppgK | -
L ribulokinase L ribulose  reversible | ATP + L-Ribulose => ADP + H + L-Ribulose-5-phosphate | cytoplasm | - | - | -
L ribulokinase L ribulose  reversible | ADP + H + L-Ribulose-5-phosphate => ATP + L-Ribulose | cytoplasm | - | - | -
thiamine phosphate kinase | ATP + Thiamin-monophosphate => ADP + Thiamine-diphosphate | cytoplasm | - | thiL | -
thiamine phosphate kinase | ADP + Thiamine-diphosphate => ATP + Thiamin-monophosphate | cytoplasm | - | thiL | -